Exopolysaccharide biosynthesis - Acinetobacter baumannii 1656-2
KEGG pathway abx00543
Organism: Acinetobacter baumannii 1656-2 (Prokaryotes > Bacteria > other Gammaproteobacteria > Acinetobacter)
Derived from the reference map by orthology, which does not show that the pathway is active here.
Class: Metabolism > Glycan biosynthesis and metabolism

## Genes
ABK1_1327: Biofilm synthesis N-glycosyltransferase [K11936; EC 2.4.1.-]
ABK1_0926: N-glycosyltransferase PgaC [K11936; EC 2.4.1.-]
ABK1_1328: Putative uncharacterized protein [K11937]
ABK1_1899: Serine acetyltransferase [K00640; EC 2.3.1.30]
ABK1_1956: Serine acetyltransferase [K00640; EC 2.3.1.30]
